A KEGG organism pathway
Organism: Paenibacillus sp. SN-8-1 (Prokaryotes > Bacteria > Bacilli > Caryophanales)
Genes are placed on KEGG's reference pathway by orthology. The organism may not use every step.
Only part of this genome's gene assignments is listed here.

Reactions
- LL-2,6-Diaminoheptanedioate <=> meso-2,6-Diaminoheptanedioate (R02735, EC 5.1.1.7). Catalysed by diaminopimelate epimerase: dapF (ACRRNK_08280).

Name of this pathway: D-Amino acid metabolism - Paenibacillus sp. SN-8-1
KEGG pathway pasn00470
Class: Metabolism > Metabolism of other amino acids
